Cardiolipin Biosynthesis CL(14:0/18:1(9Z)/18:3(9Z,12Z,15Z)/18:3(9Z,12Z,15Z)) (SMP0096785, PW097808)

Organism: Drosophila melanogaster
Category: Metabolic

Summary
Cardiolipin (CL) is an important component of the inner mitochondrial membrane where it constitutes about 20% of the total lipid composition. It is essential for the optimal function of numerous enzymes that are involved in mitochondrial energy metabolism (Wikipedia). Cardiolipin biosynthesis occurs mainly in the mitochondria, but there also exists an alternative synthesis route for CDP-diacylglycerol that takes place in the endoplasmic reticulum. This second route may supplement this pathway. All membrane-localized enzymes are coloured dark green in the image. First, dihydroxyacetone phosphate (or glycerone phosphate) from glycolysis is used by the cytosolic enzyme glycerol-3-phosphate dehydrogenase [NAD(+)] to synthesize sn-glycerol 3-phosphate. Second, the mitochondrial outer membrane enzyme glycerol-3-phosphate acyltransferase esterifies an acyl-group to the sn-1 position of sn-glycerol 3-phosphate to form 1-acyl-sn-glycerol 3-phosphate (lysophosphatidic acid or LPA). Third, the enzyme 1-acyl-sn-glycerol-3-phosphate acyltransferase converts LPA into phosphatidic acid (PA or 1,2-diacyl-sn-glycerol 3-phosphate) by esterifying an acyl-group to the sn-2 position of the glycerol backbone. PA is then transferred to the inner mitochondrial membrane to continue cardiolipin synthesis. Fourth, magnesium-dependent phosphatidate cytidylyltransferase catalyzes the conversion of PA into CDP-diacylglycerol. Fifth, CDP-diacylglycerol--glycerol-3-phosphate 3-phosphatidyltransferase synthesizes phosphatidylglycerophosphate (PGP). Sixth, phosphatidylglycerophosphatase and protein-tyrosine phosphatase dephosphorylates PGP to form phosphatidylglycerol (PG). Last, cardiolipin synthase catalyzes the synthesis of cardiolipin by transferring a phosphatidyl group from a second CDP-diacylglycerol to PG. It requires a divalent metal cation cofactor.

Proteins
Phosphatidate cytidylyltransferase (CdsA-RA, B6IDT4); BcDNA.GH07066 (mino, Q9Y137); 1-acyl-sn-glycerol-3-phosphate acyltransferase (Agpat1, Q9VYJ4); Glycerol-3-phosphate dehydrogenase [NAD(+)], cytoplasmic (Gpdh, Q9VML0); CDP-diacylglycerol--glycerol-3-phosphate 3-phosphatidyltransferase (PL D, Q9VE36); Phosphatidylglycerophosphatase and protein-tyrosine phosphatase 1 (PTPMT1, Q9VCI6); Probable cardiolipin synthase (CMP-forming) (CLS, Q9VBN4)

Metabolites
CDP-DG(14:0/18:1(9Z)); CDP-DG(18:3(9Z,12Z,15Z)/18:3(9Z,12Z,15Z)); CL(14:0/18:1(9Z)/18:3(9Z,12Z,15Z)/18:3(9Z,12Z,15Z)); Coenzyme A; Cytidine monophosphate; Cytidine triphosphate; Dihydroxyacetone phosphate; Glycerol 3-phosphate; Hydrogen Ion; LPA(14:0/0:0); NAD; NADH; Oleoyl-CoA; PA(14:0/18:1(9Z)); PG(14:0/18:1(9Z)); PGP(14:0/18:1(9Z)); Phosphate; Pyrophosphate; Tetradecanoyl-CoA; Water

Reactions and transport
1. NADH + Dihydroxyacetone phosphate + Hydrogen Ion => NAD + Glycerol 3-phosphate; catalysed by Glycerol-3-phosphate dehydrogenase [NAD(+)], cytoplasmic (Gpdh)
2. Tetradecanoyl-CoA + Glycerol 3-phosphate => Coenzyme A + LPA(14:0/0:0); catalysed by BcDNA.GH07066 (mino)
3. Oleoyl-CoA + LPA(14:0/0:0) => Coenzyme A + PA(14:0/18:1(9Z)); catalysed by 1-acyl-sn-glycerol-3-phosphate acyltransferase (Agpat1)
4. Transport: PA(14:0/18:1(9Z)) [Mitochondrial Outer Membrane] => PA(14:0/18:1(9Z)) [Mitochondrial Inner Membrane]
5. Cytidine triphosphate + PA(14:0/18:1(9Z)) => CDP-DG(14:0/18:1(9Z)) + Pyrophosphate; catalysed by Phosphatidate cytidylyltransferase (CdsA-RA); EC 2.7.7.41
6. CDP-DG(14:0/18:1(9Z)) + Glycerol 3-phosphate => Cytidine monophosphate + PGP(14:0/18:1(9Z)); catalysed by CDP-diacylglycerol--glycerol-3-phosphate 3-phosphatidyltransferase (PL D); EC 2.7.8.5
7. Water + PGP(14:0/18:1(9Z)) => PG(14:0/18:1(9Z)) + Phosphate; catalysed by Phosphatidylglycerophosphatase and protein-tyrosine phosphatase 1 (PTPMT1)
8. PG(14:0/18:1(9Z)) + CDP-DG(18:3(9Z,12Z,15Z)/18:3(9Z,12Z,15Z)) => Cytidine monophosphate + CL(14:0/18:1(9Z)/18:3(9Z,12Z,15Z)/18:3(9Z,12Z,15Z)); catalysed by Probable cardiolipin synthase (CMP-forming) (CLS)

Linked pathways
Glycolysis via Dihydroxyacetone phosphate